KBase model GCF_000242635.2: Cysteine and methionine metabolism
Organism: Solitalea canadensis DSM 3403
14 reactions and 15 genes.
The model file names no subsystems; reactions are grouped by the subsystem or pathway that their identifiers have in BiGG, VMH, KEGG or MetaCyc, so a group may be only a fragment of its pathway.

1. acetyl-CoA:L-serine O-acetyltransferase, EC 2.3.1.30
   Acetyl-CoA + L-Serine -> CoA + O-Acetyl-L-serine  (cytosol)
   Genes: SOLCA_RS13840

2. O3-acetyl-L-serine:hydrogen-sulfide 2-amino-2-carboxyethyltransferase, EC 2.5.1.47, 2.5.1.65
   H2S + O-Acetyl-L-serine -> Acetate + L-Cysteine  (cytosol)
   Genes: SOLCA_RS13845 and SOLCA_RS03410

3. L-Cysteine hydrogen-sulfide-lyase (deaminating; pyruvate-forming), EC 4.1.99.1, 4.4.1.1, 4.4.1.28
   H2O + L-Cysteine -> NH3 + Pyruvate + H+ + H2S  (cytosol)
   Genes: SOLCA_RS09105 and SOLCA_RS09675

4. O4-succinyl-L-homoserine:hydrogen sulfide S-(3-amino-3-carboxypropyl)transferase, EC 2.5.1.-, 2.5.1.48
   H2S + O-Succinyl-L-homoserine -> Succinate + Homocysteine  (cytosol)
   Genes: SOLCA_RS11175 and SOLCA_RS01830

5. 5-Methyltetrahydropteroyltri-L-glutamate:L-homocysteine S-methyltransferase, EC 2.1.1.14
   Homocysteine + 5-Methyltetrahydropteroyltri-L-glutamate <-> L-Methionine + Tetrahydropteroyltri-L-glutamate  (cytosol)
   Genes: SOLCA_RS08050

6. ATP:L-methionine S-adenosyltransferase, EC 2.5.1.6
   H2O + ATP + L-Methionine -> Phosphate + PPi + S-Adenosyl-L-methionine + H+  (cytosol)
   Genes: SOLCA_RS18375

7. S-adenosyl-L-methionine carboxy-lyase [(5-deoxy-5-adenosyl)(3-aminopropyl)methylsulfonium-forming], EC 4.1.1.50
   S-Adenosyl-L-methionine + H+ -> CO2 + S-Adenosylmethioninamine  (cytosol)
   Genes: SOLCA_RS11735

8. S-Adenosylmethioninamine:putrescine 3-aminopropyltransferase, EC 2.5.1.16
   Putrescine + S-Adenosylmethioninamine -> H+ + 5-Methylthioadenosine + Spermidine  (cytosol)
   Genes: SOLCA_RS11755

9. L-methionine:oxidized-thioredoxin S-oxidoreductase, EC 1.8.4.13, 1.8.4.14
   H2O + L-Methionine + trdox <-> L-Methionine S-oxide + trdrd  (cytosol)
   Genes: SOLCA_RS06830

10. O-acetyl-L-homoserine acetate-lyase (L-homocysteine forming)
   H2S2O3 + O-Acetyl-L-homoserine + trdrd -> Acetate + H+ + Sulfite + Homocysteine + trdox  (cytosol)
   Genes: SOLCA_RS11175 and SOLCA_RS01830

11. 5-Methyltetrahydrofolate:L-homocysteine S-methyltransferase, EC 2.1.1.13
   Homocysteine + 5-Methyltetrahydrofolate <-> L-Methionine + Tetrahydrofolate  (cytosol)
   Genes: SOLCA_RS15705

12. S-Adenosyl-L-homocysteine hydrolase, EC 3.3.1.1
   H2O + S-Adenosyl-homocysteine <-> Homocysteine + Adenosine  (cytosol)
   Genes: SOLCA_RS21740

13. O-acetyl-L-homoserine:hydrogen sulfide S-(3-amino-3-carboxypropyl)transferase, EC 2.5.1.49, 4.2.99.10
   H2S + O-Acetyl-L-homoserine -> Acetate + Homocysteine  (cytosol)
   Genes: SOLCA_RS11175 and SOLCA_RS01830

14. Acetyl-CoA:L-homoserine O-acetyltransferase, EC 2.3.1.31
   Acetyl-CoA + L-Homoserine -> CoA + O-Acetyl-L-homoserine  (cytosol)
   Genes: SOLCA_RS01825

Genes: SOLCA_RS13840, SOLCA_RS13845, SOLCA_RS03410, SOLCA_RS11175, SOLCA_RS01830, SOLCA_RS08050, SOLCA_RS09105, SOLCA_RS09675, SOLCA_RS18375, SOLCA_RS06830, SOLCA_RS01825, SOLCA_RS15705, SOLCA_RS11755, SOLCA_RS21740, SOLCA_RS11735